Histidine metabolism in Lactiplantibacillus plantarum
Subsystem of Lactobacillus plantarum strain RI-203 (Tjmoutinho/Lactobacillus), a genome-scale metabolic model of Lactiplantibacillus plantarum. It holds 15 reactions and 15 genes.
The model file names no subsystems; reactions are grouped by the subsystem or pathway that their identifiers have in BiGG, VMH, KEGG or MetaCyc, so a group may be only a fragment of its pathway.

1. 5-Amino-2-oxopentanoate:2-oxoglutarate aminotransferase, EC 2.6.1.9
   2-Oxoglutarate + L-histidinol-phosphate ⇌ L-Glutamate + imidazole acetol-phosphate  (cytosol)
   Genes: 1590_._623_._peg_._2583

2. N-Formimino-L-glutamate formiminohydrolase, EC 3.5.3.8
   L-Glutamate + Formamide → H2O + N-Formimino-L-glutamate  (cytosol)
   Genes: 1590_._623_._peg_._3094

3. 5-Formiminotetrahydrofolate:L-glutamate N-formiminotransferase, EC 2.1.2.5
   L-Glutamate + 5-Formiminotetrahydrofolate ⇌ Tetrahydrofolate + N-Formimino-L-glutamate  (cytosol)
   Genes: 1590_._623_._peg_._1417

4. 1-(5-phospho-D-ribosyl)-ATP:diphosphate phospho-alpha-D-ribosyl-transferase, EC 2.4.2.17
   ATP + PRPP → PPi + H+ + Phosphoribosyl-ATP  (cytosol)
   Genes: 1590_._623_._peg_._2574

5. Phosphoribosyl-ATP pyrophosphohydrolase, EC 3.6.1.31
   H2O + Phosphoribosyl-ATP → PPi + 2 H+ + Phosphoribosyl-AMP  (cytosol)
   Genes: 1590_._623_._peg_._2581 and 1590_._623_._peg_._2582

6. 1-(5-phospho-D-ribosyl)-AMP 1,6-hydrolase, EC 3.5.4.19
   H2O + Phosphoribosyl-AMP ⇌ phosphoribosylformiminoaicar-phosphate  (cytosol)
   Genes: 1590_._623_._peg_._2581 and 1590_._623_._peg_._2582

7. N-(5'-Phospho-D-ribosylformimino)-5-amino-1- (5''-phospho-D-ribosyl)-4-imidazolecarboxamide ketol-isomerase, EC 5.3.1.16
   H+ + phosphoribosylformiminoaicar-phosphate ⇌ phosphoribulosylformimino-AICAR-phosphate  (cytosol)
   Genes: 1590_._623_._peg_._2579

8. Imidazole-glycerol-3-phosphate synthase, EC 2.4.2.-, 4.1.3.-, 4.3.2.10
   L-Glutamine + phosphoribulosylformimino-AICAR-phosphate → L-Glutamate + 2 H+ + D-erythro-imidazol-glycerol-phosphate + AICAR  (cytosol)
   Genes: 1590_._623_._peg_._2580

9. D-erythro-1-(Imidazol-4-yl)glycerol 3-phosphate hydro-lyase, EC 4.2.1.19
   D-erythro-imidazol-glycerol-phosphate → H2O + imidazole acetol-phosphate  (cytosol)
   Genes: 1590_._623_._peg_._2577 or 1590_._623_._peg_._2354

10. L-Histidinol-phosphate phosphohydrolase, EC 3.1.3.15
   H2O + L-histidinol-phosphate → Phosphate + L-Histidinol  (cytosol)
   Genes: 1590_._623_._peg_._2573

11. L-Histidinol:NAD+ oxidoreductase, EC 1.1.1.23
   NAD + L-Histidinol ⇌ NADH + H+ + L-Histidinal  (cytosol)
   Genes: 1590_._623_._peg_._2576 or 1590_._623_._peg_._2576

12. L-Histidinal:NAD+ oxidoreductase, EC 1.1.1.23
   H2O + NAD + L-Histidinal → NADH + 2 H+ + L-Histidine  (cytosol)
   Genes: 1590_._623_._peg_._2576 or 1590_._623_._peg_._2576

13. beta-Alanyl-N(pai)-methyl-L-histidine hydrolase, EC 3.4.13.20, 3.4.13.5
   H2O + Anserine ⇌ beta-Alanine + 1-Methylhistidine  (cytosol)
   Genes: 1590_._623_._peg_._672

14. N-Formyl-L-aspartate amidohydrolase, EC 3.5.1.15, 3.5.1.8
   H2O + N-Formyl-L-aspartate ⇌ L-Aspartate + Formate  (cytosol)
   Genes: 1590_._623_._peg_._2537

15. Imidazole acetaldehyde:NAD+ oxidoreductase, EC 1.2.1.3
   H2O + NAD + Imidazole acetaldehyde → NADH + 2 H+ + 4-Imidazoleacetate  (cytosol)
   Genes: 1590_._623_._peg_._809